One subsystem of 644_or_mb1_mdr_rdr_dp_mb2_lib_bz_fix (JorgeAEP/JorgeEspejel_MasterThesis), a genome-scale metabolic model of an organism or community that the file does not name: 38 reactions and 37 genes.
The model file names no subsystems; reactions are grouped by the subsystem or pathway that their identifiers have in BiGG, VMH, KEGG or MetaCyc, so a group may be only a fragment of its pathway.

- 4-Aminobutanal + H2O + Nicotinamide adenine dinucleotide => 4-Aminobutanoate + 2 H+ + Nicotinamide adenine dinucleotide - reduced in the cytosol. Aminobutyraldehyde dehydrogenase (EC 1.2.1.-, 1.2.1.19, 1.2.1.3), encoded by JMCDPC_01442 or JMCDPC_02430 or JMCDPC_03779.
- 4-Aminobutanoate + 2-Oxoglutarate => L-Glutamate + Succinic semialdehyde in the cytosol. 4-aminobutyrate transaminase (EC 2.6.1.19), encoded by JMCDPC_02729.
- Acetyl-CoA + L-Glutamate => N-Acetyl-L-glutamate + Coenzyme A + H+ in the cytosol. N-acetylglutamate synthase (EC 2.3.1.1), encoded by JMCDPC_01391 or JMCDPC_02643.
- N-Acetyl-L-glutamate + ATP => N-Acetyl-L-glutamyl 5-phosphate + ADP in the cytosol. Acetylglutamate kinase (EC 2.7.2.8), encoded by JMCDPC_01138.
- N-Acetyl-L-glutamate 5-semialdehyde + Nicotinamide adenine dinucleotide phosphate + Phosphate <=> N-Acetyl-L-glutamyl 5-phosphate + H+ + Nicotinamide adenine dinucleotide phosphate - reduced in the cytosol. N-acetyl-g-glutamyl-phosphate reductase (EC 1.2.1.38), encoded by JMCDPC_01306.
- N2-Acetyl-L-ornithine + 2-Oxoglutarate <=> N-Acetyl-L-glutamate 5-semialdehyde + L-Glutamate in the cytosol. Acetylornithine transaminase (EC 2.6.1.11), encoded by JMCDPC_01624 or JMCDPC_02729.
- N-Acetyl-L-glutamate 5-semialdehyde + H2O => Acetate + L-Glutamate 5-semialdehyde in the cytosol. N-acetylornithine deacetylase, encoded by JMCDPC_00892.
- 2-Oxoglutarate + Ornithine <=> L-Glutamate 5-semialdehyde + L-Glutamate in the cytosol. Ornithine transaminase (EC 2.6.1.13), no gene assigned.
- ATP + L-Glutamate => ADP + L-Glutamate 5-phosphate in the cytosol. Glutamate 5-kinase (EC 2.7.2.11), encoded by JMCDPC_01405.
- L-Glutamate 5-phosphate + H+ + Nicotinamide adenine dinucleotide phosphate - reduced => L-Glutamate 5-semialdehyde + Nicotinamide adenine dinucleotide phosphate + Phosphate in the cytosol. Glutamate-5-semialdehyde dehydrogenase (EC 1.2.1.41), encoded by JMCDPC_00012.
- 2-keto-4-methylthiobutyrate + L-Glutamate => 2-Oxoglutarate + L-Methionine in the cytosol. 2-keto-4-methylthiobutyrate transamination (EC 2.6.1.5, 2.6.1.57), encoded by JMCDPC_02791.
- 2-Oxoglutarate + L erythro 4 Hydroxyglutamate => 4 Hydroxy 2 oxoglutarate + L-Glutamate in the cytosol. L erythro 4 Hydroxyglutamate2 oxoglutarate aminotransferase (EC 2.6.1.23), encoded by JMCDPC_02871 or JMCDPC_03962.
- H2O + Nicotinamide adenine dinucleotide + Succinic semialdehyde => 2 H+ + Nicotinamide adenine dinucleotide - reduced + Succinate in the cytosol. Succinate-semialdehyde dehydrogenase (NAD) (EC 1.2.1.16, 1.2.1.24), encoded by JMCDPC_02212 or JMCDPC_02724 or JMCDPC_04498.
- H2O + Nicotinamide adenine dinucleotide phosphate + Succinic semialdehyde => 2 H+ + Nicotinamide adenine dinucleotide phosphate - reduced + Succinate in the cytosol. Succinate-semialdehyde dehydrogenase (NADP) (EC 1.2.1.16, 1.2.1.79), encoded by JMCDPC_01442 or JMCDPC_02212 or JMCDPC_02724 or JMCDPC_04498.
- N2-Acetyl-L-ornithine + H2O => Acetate + Ornithine in the cytosol. Acetylornithine deacetylase (EC 3.5.1.14, 3.5.1.16), encoded by JMCDPC_00892 or JMCDPC_00893 or JMCDPC_01199 or JMCDPC_01391.
- Carbamoyl phosphate + Ornithine <=> L-Citrulline + H+ + Phosphate in the cytosol. Ornithine carbamoyltransferase (EC 2.1.3.3), encoded by JMCDPC_01623.
- L-Aspartate + ATP + L-Citrulline => AMP + N(omega)-(L-Arginino)succinate + H+ + Diphosphate in the cytosol. Argininosuccinate synthase (EC 6.3.4.5), encoded by JMCDPC_03374.
- N(omega)-(L-Arginino)succinate <=> L-Arginine + Fumarate in the cytosol. Argininosuccinate lyase (EC 4.3.2.1), encoded by JMCDPC_03374 or JMCDPC_03996.
- L-Arginine <=> D-Arginine in the cytosol. Arginine racemase, no gene assigned.
- L-Arginine + Pyruvate <=> 2-Oxoarginine + L-Alanine in the cytosol. L Arginine pyruvate transaminase (EC 2.6.1.84), encoded by JMCDPC_02871.
- S-Adenosyl-L-methionine + H+ => S-Adenosylmethioninamine + CO2 in the cytosol. Adenosylmethionine decarboxylase (EC 4.1.1.50), encoded by JMCDPC_00062.
- S-Adenosylmethioninamine + Putrescine => 5-Methylthioadenosine + H+ + Spermidine in the cytosol. Spermidine synthase (EC 2.5.1.16), encoded by JMCDPC_00295.
- 5-Methylthioadenosine + H2O => 5-Methylthio-D-ribose + Adenine in the cytosol. Methylthioadenosine nucleosidase (EC 3.2.2.16, 3.2.2.9), encoded by JMCDPC_00042 or JMCDPC_03185.
- 5-Methylthio-D-ribose + ATP => 5-Methylthio-5-deoxy-D-ribose 1-phosphate + ADP + H+ in the cytosol. 5-methylthioribose kinase (EC 2.7.1.100), no gene assigned.
- 5-Methylthio-5-deoxy-D-ribose 1-phosphate <=> 5-Methylthio-5-deoxy-D-ribulose 1-phosphate in the cytosol. 5-methylthioribose-1-phosphate isomerase (EC 5.3.1.23), no gene assigned.
- Agmatine + H2O => Putrescine + Urea in the cytosol. Agmatinase (EC 3.5.3.11), encoded by JMCDPC_00015.
- H2O + L-Prolinylglycine => Glycine + L-Proline in the cytosol. Aminopeptidase (pro-gly), encoded by JMCDPC_03150 or JMCDPC_03389.
- Nicotinamide adenine dinucleotide + L-Proline => 1-Pyrroline-5-carboxylate + 2 H+ + Nicotinamide adenine dinucleotide - reduced in the cytosol. Proline oxidase  L proline  NAD (EC 1.5.1.2, 1.5.99.8), encoded by JMCDPC_04085.
- 1-Pyrroline-5-carboxylate + 2 H2O + Nicotinamide adenine dinucleotide => L-Glutamate + H+ + Nicotinamide adenine dinucleotide - reduced in the cytosol. 1-pyrroline-5-carboxylate dehydrogenase (EC 1.2.1.88, 1.5.1.12), encoded by JMCDPC_03481.
- 1-Pyrroline-5-carboxylate + 2 H+ + Nicotinamide adenine dinucleotide phosphate - reduced => Nicotinamide adenine dinucleotide phosphate + L-Proline in the cytosol. Pyrroline-5-carboxylate reductase (EC 1.5.1.2), encoded by JMCDPC_04858.
- Flavin adenine dinucleotide oxidized + L-Proline => 1-Pyrroline-5-carboxylate + Flavin adenine dinucleotide reduced + H+ in the cytosol. Proline dehydrogenase (EC 1.5.-.-, 1.5.99.8), encoded by JMCDPC_03481.
- 1-Pyrroline-5-carboxylate + 2 H+ + Nicotinamide adenine dinucleotide - reduced => Nicotinamide adenine dinucleotide + L-Proline in the cytosol. Pyrroline-5-carboxylate reductase(nadh) (EC 1.5.1.2, 1.5.99.8), encoded by JMCDPC_04858.
- L-Proline + Ubiquinone-8 => 1-Pyrroline-5-carboxylate + H+ + Ubiquinol-8 in the cytosol. Proline dehydrogenase (q8), encoded by JMCDPC_03481.
- L-Proline <=> D-Proline in the cytosol. PROR, encoded by JMCDPC_01038 or JMCDPC_02739.
- 2 ATP + L-Glutamine + H2O + Bicarbonate => 2 ADP + Carbamoyl phosphate + L-Glutamate + 2 H+ + Phosphate in the cytosol. Carbamoyl-phosphate synthase (glutamine-hydrolysing) (EC 6.3.5.5), encoded by JMCDPC_02371 or JMCDPC_02373 or (JMCDPC_02371 and JMCDPC_02373).
- Trans 4 Hydroxy L proline + Nicotinamide adenine dinucleotide <=> L 1 Pyrroline 3 hydroxy 5 carboxylate + 2 H+ + Nicotinamide adenine dinucleotide - reduced in the cytosol. Trans-4-Hydroxy-L-proline:NAD+ 5-oxidoreductase Arginine and proline metabolism EC:1.5.1.2 (EC 1.5.1.12), no gene assigned.
- L 1 Pyrroline 3 hydroxy 5 carboxylate + Nicotinamide adenine dinucleotide - reduced + 2 H+ => Trans 4 Hydroxy L proline + Nicotinamide adenine dinucleotide in the cytosol. PY5CCR, encoded by JMCDPC_04858.
- L 1 Pyrroline 3 hydroxy 5 carboxylate + Nicotinamide adenine dinucleotide phosphate - reduced + 2 H+ => Trans 4 Hydroxy L proline + Nicotinamide adenine dinucleotide phosphate in the cytosol. PY5CCR2, encoded by JMCDPC_04858.

Subsystem: Arginine and proline metabolism